Pathway: Galactose metabolism - Rhizobium etli CIAT 652
KEGG pathway rec00052
Organism: Rhizobium etli CIAT 652 (Prokaryotes > Bacteria > Alphaproteobacteria > Rhizobium)
Projected from a reference pathway through KEGG orthologs, so not all of it need apply to this organism.
Class: Metabolism > Carbohydrate metabolism

Galactonate degradation, De Ley-Doudoroff pathway, galactonate => glycerate-3P (module M00552, complete in this genome)
Step 1: D-Galactonate => 2-Dehydro-3-deoxy-D-galactonate. D-Galactonate <=> 2-Dehydro-3-deoxy-D-galactonate + H2O (R03033, EC 4.2.1.6). Catalysed by galactonate dehydratase: dgoD (RHECIAT_CH0003971), RHECIAT_PC0000419.
Step 2: 2-Dehydro-3-deoxy-D-galactonate => 2-Dehydro-3-deoxy-6-phospho-D-galactonate. ATP + 2-Dehydro-3-deoxy-D-galactonate <=> ADP + 2-Dehydro-3-deoxy-6-phospho-D-galactonate (R03387, EC 2.7.1.58). Catalysed by 2-dehydro-3-deoxygalactonokinase: dgoK (RHECIAT_CH0000943).
Step 3: 2-Dehydro-3-deoxy-6-phospho-D-galactonate => D-Glyceraldehyde 3-phosphate. 2-Dehydro-3-deoxy-6-phospho-D-galactonate <=> Pyruvate + D-Glyceraldehyde 3-phosphate (R01064, EC 4.1.2.21). Catalysed by 2-dehydro-3-deoxyphosphogalactonate aldolase: dgoA (RHECIAT_CH0000942).
Step 4: D-Glyceraldehyde 3-phosphate => 3-Phospho-D-glyceroyl phosphate. D-Glyceraldehyde 3-phosphate + Orthophosphate + NAD+ <=> 3-Phospho-D-glyceroyl phosphate + NADH + H+ (R01061, EC 1.2.1.12). Catalysed by glyceraldehyde 3-phosphate dehydrogenase (phosphorylating): gap (RHECIAT_CH0003737).
Step 5: 3-Phospho-D-glyceroyl phosphate => 3-Phospho-D-glycerate. ATP + 3-Phospho-D-glycerate <=> ADP + 3-Phospho-D-glyceroyl phosphate (R01512, EC 2.7.2.3). Catalysed by phosphoglycerate kinase: pgk (RHECIAT_CH0003742).

Galactose degradation, Leloir pathway, galactose => alpha-D-glucose-1P (module M00632, partly present)
Step 1: D-Galactose <=> alpha-D-Galactose (R10619, EC 5.1.3.3). Catalysed by aldose 1-epimerase: galM (RHECIAT_CH0004323), RHECIAT_CH0003966.
Step 2: alpha-D-Galactose => alpha-D-Galactose 1-phosphate. Reaction R01092. No gene is listed for this step.
Step 3: alpha-D-Galactose 1-phosphate + UDP-glucose <=> UDP-alpha-D-galactose + D-Glucose 1-phosphate. Reaction R00955. No gene is listed for this step.
Step 4: UDP-alpha-D-galactose <=> UDP-glucose. UDP-glucose <=> UDP-alpha-D-galactose (R00291, EC 5.1.3.2). Catalysed by UDP-glucose 4-epimerase: galE3 (RHECIAT_CH0004270), galE2 (RHECIAT_CH0000642), RHECIAT_PC0000262, RHECIAT_CH0003733, RHECIAT_CH0003436.

Further reactions
- D-Galactose => D-Galactono-1,4-lactone. D-Galactose + NAD+ <=> D-Galactono-1,4-lactone + NADH + H+ (R01094, EC 1.1.1.48). Catalysed by D-galactose 1-dehydrogenase: gal (RHECIAT_CH0001526); galactose dehydrogenase: fabG1 (RHECIAT_CH0000944).
- D-Galactose => D-Galactono-1,4-lactone. D-Galactose + NADP+ <=> D-Galactono-1,4-lactone + NADPH + H+ (R01097, EC 1.1.1.120, 1.1.1.48). Catalysed by D-galactose 1-dehydrogenase: gal; galactose dehydrogenase: fabG1.
- Lactose => alpha-D-Glucose + D-Galactose. Lactose + H2O <=> alpha-D-Glucose + D-Galactose (R01678, EC 3.2.1.23). Catalysed by beta-galactosidase: lacZ2 (RHECIAT_CH0003979).
- alpha-D-Glucose <=> alpha-D-Glucose 6-phosphate. ATP + alpha-D-Glucose <=> ADP + alpha-D-Glucose 6-phosphate (R01786, EC 2.7.1.2). Catalysed by glucokinase: glk (RHECIAT_CH0000216).
- Galactan => D-Galactose. Galactan + H2O <=> D-Galactose + Galactan (R01105, EC 3.2.1.23). Catalysed by beta-galactosidase: lacZ2; beta-galactosidase: lacZ1 (RHECIAT_CH0002793).
- alpha-D-Galactosyl-(1->3)-1D-myo-inositol <=> D-Galactose + myo-Inositol. alpha-D-Galactosyl-(1->3)-1D-myo-inositol + H2O <=> myo-Inositol + D-Galactose (R01194, EC 3.2.1.22). Catalysed by alpha-galactosidase: agaL1 (RHECIAT_PA0000096), agaL2 (RHECIAT_PA0000101).
- Raffinose => Sucrose. Raffinose + H2O <=> D-Galactose + Sucrose (R01103, EC 3.2.1.22). Catalysed by alpha-galactosidase: agaL1, agaL2.
- Sucrose => D-Glucose + D-Fructose. Sucrose + H2O <=> D-Fructose + D-Glucose (R00801, EC 3.2.1.20, 3.2.1.26). Catalysed by alpha-glucosidase: aglA (RHECIAT_CH0000778), RHECIAT_CH0003254; beta-fructofuranosidase: cscA (RHECIAT_PC0000037).
- Raffinose => Melibiose. Raffinose + H2O <=> Melibiose + D-Fructose (R02410, EC 3.2.1.26). Catalysed by beta-fructofuranosidase: cscA.
- Melibiose => D-Galactose + D-Glucose. Melibiose + H2O <=> D-Galactose + D-Glucose (R01101, EC 3.2.1.22). Catalysed by alpha-galactosidase: agaL1, agaL2.
- Stachyose => D-Galactose + Raffinose. Stachyose + H2O <=> Raffinose + D-Galactose (R03634, EC 3.2.1.22). Catalysed by alpha-galactosidase: agaL1, agaL2.
- Stachyose => D-Gal alpha 1->6D-Gal alpha 1->6D-Glucose. Stachyose + H2O <=> D-Gal alpha 1->6D-Gal alpha 1->6D-Glucose + D-Fructose (R03635, EC 3.2.1.26). Catalysed by beta-fructofuranosidase: cscA.
- D-Gal alpha 1->6D-Gal alpha 1->6D-Glucose => Melibiose + D-Galactose. D-Gal alpha 1->6D-Gal alpha 1->6D-Glucose + H2O <=> D-Galactose + Melibiose (R05549, EC 3.2.1.22). Catalysed by alpha-galactosidase: agaL1, agaL2.
- D-Glucose 1-phosphate <=> UDP-glucose. UTP + D-Glucose 1-phosphate <=> Diphosphate + UDP-glucose (R00289, EC 2.7.7.9). Catalysed by UTP--glucose-1-phosphate uridylyltransferase: exoN (RHECIAT_CH0003815).
- D-Glucose 1-phosphate <=> alpha-D-Glucose 6-phosphate (R00959, EC 5.4.2.2). Catalysed by phosphoglucomutase: pgm (RHECIAT_CH0003865).
- 3-beta-D-Galactosyl-sn-glycerol <=> Glycerol + D-Galactose. 3-beta-D-Galactosyl-sn-glycerol + H2O <=> D-Galactose + Glycerol (R01104, EC 3.2.1.22). Catalysed by alpha-galactosidase: agaL1, agaL2.
- Epimelibiose <=> D-Mannose + D-Galactose. Epimelibiose + H2O <=> D-Mannose + D-Galactose (R01329, EC 3.2.1.22). Catalysed by alpha-galactosidase: agaL1, agaL2.
- Melibiitol <=> D-Sorbitol + D-Galactose. Melibiitol + H2O <=> D-Sorbitol + D-Galactose (R02926, EC 3.2.1.22). Catalysed by alpha-galactosidase: agaL1, agaL2.

Modules complete in this genome
- Galactonate degradation, De Ley-Doudoroff pathway, galactonate => glycerate-3P (M00552)
